One subsystem of AGORA2 Campylobacter coli Z156, a genome-scale metabolic model of Campylobacter coli Z156, version 2.01: 8 reactions and 9 genes.

reaction | equation | compartment | EC | gene rule | PMID
Sedoheptulose 1,7-bisphosphate D-glyceraldehyde-3-phosphate-lyase | Sedoheptulose 1,7-bisphosphate <-> Dihydroxyacetone phosphate + D-Erythrose 4-phosphate | cytosol | 4.1.2.13 | CCO99_RS06755 | -
Transaldolase | Glyceraldehyde 3-phosphate + Sedoheptulose 7-phosphate <-> D-Erythrose 4-phosphate + D-Fructose 6-phosphate | cytosol | 2.2.1.2 | 887313.3.13_41.peg | -
Transketolase | D-Erythrose 4-phosphate + D-xylulose 5-phosphate(2-) <-> D-Fructose 6-phosphate + Glyceraldehyde 3-phosphate | cytosol | 2.2.1.1 | 887313.3.1463_42.peg | -
D-xylulose-5-phosphate:thiamin diphosphate glycolaldehydetransferase | H+ + Thiamine diphosphate + D-xylulose 5-phosphate(2-) <-> alpha,beta-Dihydroxyethyl-ThDP + Glyceraldehyde 3-phosphate | cytosol | - | WP_002846882.1 | -
Transketolase | alpha-D-Ribose 5-phosphate + D-xylulose 5-phosphate(2-) <-> Glyceraldehyde 3-phosphate + Sedoheptulose 7-phosphate | cytosol | 2.2.1.1 | 887313.3.1463_42.peg | -
Phosphoribosylpyrophosphate Synthetase | ATP + alpha-D-Ribose 5-phosphate <-> AMP + H+ + 5-Phospho-alpha-D-ribose 1-diphosphate | cytosol | 2.7.6.1 | CCO99_RS07145 or FOC43_RS02890 [WP_002779602.1] | -
Ribose-5-Phosphate Isomerase | alpha-D-Ribose 5-phosphate <-> D-ribulose 5-phosphate(2-) | cytosol | 5.3.1.6 | 887313.3.333_40.peg | -
Ribulose 5-Phosphate 3-Epimerase | D-ribulose 5-phosphate(2-) <-> D-xylulose 5-phosphate(2-) | cytosol | 5.1.3.1 | CCO99_RS04515 or WP_002780762.1 | -

Subsystem: Pentose phosphate pathway